Alcanivorax-pacificus (paromita98/RECONSTRUCTION-OF-GENOME-SCALE-METABOLIC-MODEL): thymine degradation
Organism: Isoalcanivorax pacificus
5 reactions and 1 gene.

- H2O + 2 H+ + 3-Ureidopropanoate → CO2 + NH3 + beta-Alanine in the cytosol. N-Carbamoyl-beta-alanine amidohydrolase (EC 3.5.1.6), encoded by NZ_CP004387_1_2227694_2228587.
- H2O + 2 H+ + 3-Ureidoisobutyrate → CO2 + NH3 + 3-Aminoisobutanoate in the cytosol. 3-Ureidoisobutyrate amidohydrolase (EC 3.5.1.6), encoded by NZ_CP004387_1_2227694_2228587.
- H2O + 2 H+ + 2-Fluoro-3-ureidopropionic acid → CO2 + NH3 + alpha-Fluoro-beta-alanine in the cytosol. alpha-fluoro-beta-ureidopropionic acid amidohydrolase (EC 3.5.1.6), encoded by NZ_CP004387_1_2227694_2228587.
- H2O + 2 H+ + 3-Ureidoisobutyrate → CO2 + NH3 + D-3-Amino-isobutanoate in the cytosol. 3-Ureidoisobutyrate amidohydrolase (EC 3.5.1.6), encoded by NZ_CP004387_1_2227694_2228587.
- H2O + 2 H+ + 3-Ureidoisobutyrate → CO2 + NH3 + L-3-Amino-isobutyrate in the cytosol. 3-Ureidoisobutyrate amidohydrolase (EC 3.5.1.6), encoded by NZ_CP004387_1_2227694_2228587.